SRR9221948.asm1 (Gibbons-Lab/2021_microbiome_course_data): Pyrimidine catabolism
Organism: an organism or community that the file does not name
5 reactions and 4 genes.
The model file names no subsystems; reactions are grouped by the subsystem or pathway that their identifiers have in BiGG, VMH, KEGG or MetaCyc, so a group may be only a fragment of its pathway.

1. Dihydropyrimidinase (5,6-dihydrouracil), EC 3.5.2.2
   5,6-dihydrouracil + H2O => N-Carbamoyl-beta-alanine + H+  (cytosol)
   Genes: k141_105_17

2. Dihydropyrimidinase (dihydrothymine), EC 3.5.2.2
   5,6-Dihydrothymine + H2O => 3-Ureidoisobutyrate + H+  (cytosol)
   Genes: k141_105_17

3. Beta-ureidopropionase (D-3-amino-isobutanoate forming)
   3-Ureidoisobutyrate + H2O + 2 H+ => D-3-Amino-isobutanoate + CO2 + Ammonium  (cytosol)
   Genes: k141_83_29

4. Dihydrouracil dehydrogenase (NADP), EC 1.3.1.2
   5,6-dihydrouracil + NADP+ <=> H+ + NADPH + Uracil  (cytosol)
   Genes: k141_18_54 or k141_51_6

5. Dihydrothymin dehydrogenase (NADP), EC 1.3.1.2
   5,6-Dihydrothymine + NADP+ <=> H+ + NADPH + Thymine  (cytosol)
   Genes: k141_18_54 or k141_51_6

Genes: k141_83_29, k141_105_17, k141_18_54, k141_51_6